One subsystem of 53345.74 (emmamglass/Bacterial_Pathogens_GENRE_Database), a genome-scale metabolic model of Enterococcus durans: 76 reactions and 80 genes.
The model file names no subsystems; reactions are grouped by the subsystem or pathway that their identifiers have in BiGG, VMH, KEGG or MetaCyc, so a group may be only a fragment of its pathway.
Identifiers like cbar:PATL70BA_2717 are KEGG genes, often of other species, which seem to stand in for this genome's matching genes.

reaction | equation | compartment | EC | gene rule | PMID
2',3'-Cyclic UMP 3'-nucleotidohydrolase | 2',3'-Cyclic UMP + H2O <=> 3'-UMP + H+ | cytosol | 3.1.4.16 | cbar:PATL70BA_2717 or edu:LIU_04320 | -
3'-nucleotidase (3'-UMP) | H2O + 3'-UMP => Phosphate + Uridine | cytosol | 3.1.3.6 | cbar:PATL70BA_2717 or edu:LIU_04320 | -
Cytidine Deaminase | H2O + H+ + Cytidine <=> NH3 + Uridine | cytosol | 3.5.4.5 | edu:LIU_01135 or sagp:V193_04415 or dau:Daud_2046 | -
Uridine:Phosphate Alpha-D-Ribosyltransferase | Phosphate + Uridine <=> Uracil + Ribose 1-phosphate | cytosol | 2.4.2.2, 2.4.2.3 | ehr:EHR_04705 | -
UMP diphosphorylase | Uracil + PRPP => PPi + UMP + H+ | cytosol | 2.4.2.9 | edu:LIU_04180 or edu:LIU_07785 | -
Rxnqt-4150 | H2O + UMP => Uridine + Phosphate | cytosol | 3.1.3.5 | cbar:PATL70BA_2717 or bana:BARAN1_0251 or tco:Theco_1499 or gtn:GTNG_2933 | -
ITP:uridine 5'-phosphotransferase | ITP + Uridine <=> H+ + IDP + UMP | cytosol | 2.7.1.48 | edu:LIU_00400 | -
ITP:cytidine 5'-phosphotransferase | ITP + Cytidine <=> CMP + H+ + IDP | cytosol | 2.7.1.48 | edu:LIU_00400 | -
Ump Kinase | ATP + H+ + UMP <=> ADP + UDP | cytosol | 2.7.4.14, 2.7.4.22, 2.7.4.4 | edu:LIU_06425 or efu:HMPREF0351_11684 | -
dUTP:uridine 5'-phosphotransferase | Uridine + dUTP <=> H+ + UMP + dUDP | cytosol | 2.7.1.48 | edu:LIU_00400 | -
dGTP:uridine 5'-phosphotransferase | dGTP + Uridine <=> H+ + UMP + dGDP | cytosol | 2.7.1.48 | edu:LIU_00400 | -
GTP:uridine 5'-phosphotransferase | GTP + Uridine <=> GDP + H+ + UMP | cytosol | 2.7.1.48 | edu:LIU_00400 | -
UTP:uridine 5'-phosphotransferase | UTP + Uridine <=> UDP + H+ + UMP | cytosol | 2.7.1.48 | edu:LIU_00400 | -
dCTP:uridine 5'-phosphotransferase | Uridine + dCTP <=> H+ + UMP + dCDP | cytosol | 2.7.1.48 | edu:LIU_00400 | -
dTTP:uridine 5'-phosphotransferase | Uridine + TTP <=> H+ + UMP + dTDP | cytosol | 2.7.1.48 | edu:LIU_00400 | -
ATP:uridine 5'-phosphotransferase | ATP + Uridine <=> ADP + H+ + UMP | cytosol | 2.7.1.48 | edu:LIU_00400 | -
dATP:uridine 5'-phosphotransferase | dATP + Uridine <=> H+ + UMP + dADP | cytosol | 2.7.1.48 | edu:LIU_00400 | -
dATP:cytidine 5'-phosphotransferase | dATP + Cytidine <=> CMP + H+ + dADP | cytosol | 2.7.1.48 | edu:LIU_00400 | -
Thymidylate Kinase | ATP + H+ + dTMP <=> dTDP + ADP | cytosol | 2.7.4.12, 2.7.4.13, 2.7.4.9 | mbp:MBSPM3_v1c1110 or edu:LIU_11580 | -
Dtdp Phosphotransferase | ATP + dTDP <=> ADP + TTP | cytosol | 2.7.4.6 | edu:LIU_04620 | -
dTTP:cytidine 5'-phosphotransferase | TTP + Cytidine <=> CMP + H+ + dTDP | cytosol | 2.7.1.48 | edu:LIU_00400 | -
2'-Deoxycytidine diphosphate:oxidized-thioredoxin 2'-oxidoreductase | CDP + trdrd <=> dCDP + H2O + trdox | cytosol | 1.17.4.1 | amt:Amet_4520 or edu:LIU_12720 or edu:LIU_12715 or jpo:G7058_09485 | -
Cytidylate Kinase | ATP + H+ + dCMP <=> ADP + dCDP | cytosol | 2.7.4.14, 2.7.4.25 | edu:LIU_06425 | -
Dcdp Phosphotransferase | ATP + dCDP <=> ADP + dCTP | cytosol | 2.7.4.6 | edu:LIU_04620 | -
dCTP nucleotidohydrolase | dCTP + H2O => PPi + 2 H+ + dCMP | cytosol | 3.6.1.12, 3.6.1.65, 3.6.1.9 | sulf:CAP31_09545 | -
5'-Nucleotidase (Dcmp) | dCMP + H2O => Deoxycytidine + Phosphate | cytosol | 3.1.3.-, 3.1.3.5 | cbar:PATL70BA_2717 or bana:BARAN1_0251 or tco:Theco_1499 or gtn:GTNG_2933 or marj:MARI_26670 | -
Deoxycytidine aminohydrolase | H2O + H+ + Deoxycytidine <=> NH3 + Deoxyuridine | cytosol | 3.5.4.14, 3.5.4.5 | edu:LIU_01135 or sagp:V193_04415 or dau:Daud_2046 | -
deoxyuridine:orthophosphate 2-deoxy-D-ribosyltransferase | Phosphate + Deoxyuridine <=> Uracil + deoxyribose-1-phosphate | cytosol | 2.4.2.1, 2.4.2.23, 2.4.2.3 | edu:LIU_01105 or ehr:EHR_04705 or edu:LIU_01100 | -
Thymidine:Phosphate Deoxy-Alpha-D-Ribosyltransferase | Phosphate + Thymidine <=> Thymine + deoxyribose-1-phosphate | cytosol | 2.4.2.2, 2.4.2.4 | ehr:EHR_04705 | -
5-Methylcytosine aminohydrolase | 5-Methylcytosine + H2O + H+ <=> Thymine + NH3 | cytosol | 3.5.4.1 | sfa:Sfla_2548 | -
ATP:deoxyuridine 5'-phosphotransferase | ATP + Deoxyuridine <=> ADP + H+ + dUMP | cytosol | 2.7.1.21 | efau:EFAU085_02368 | -
5'-Nucleotidase (Dump) | dUMP + H2O => Deoxyuridine + Phosphate | cytosol | 3.1.3.5 | cbar:PATL70BA_2717 or bana:BARAN1_0251 or tco:Theco_1499 or gtn:GTNG_2933 or marj:MARI_26670 | -
ATP:dUMP phosphotransferase | ATP + H+ + dUMP <=> dUDP + ADP | cytosol | 2.7.4.4, 2.7.4.9 | mbp:MBSPM3_v1c1110 or edu:LIU_11580 | -
2'-Deoxyuridine 5'-diphosphate:oxidized-thioredoxin | UDP + trdrd <=> H2O + dUDP + trdox | cytosol | 1.17.4.1 | amt:Amet_4520 or edu:LIU_12720 or edu:LIU_12715 or jpo:G7058_09485 | -
Dudp Phosphotransferase | ATP + dUDP <=> ADP + dUTP | cytosol | 2.7.4.6 | edu:LIU_04620 | -
Dutp Pyrophosphatase | dUTP + H2O => PPi + 2 H+ + dUMP | cytosol | 3.6.1.19, 3.6.1.23 | edu:LIU_02000 or gct:GC56T3_0826 or ntr:B0W44_04475 | -
Dcmp Aminohydrolase | H2O + H+ + dCMP <=> NH3 + dUMP | cytosol | 3.5.4.12 | edu:LIU_07175 | -
5,10-Methylenetetrahydrofolate:dUMP C-methyltransferase | 5-10-Methylenetetrahydrofolate + dUMP => dTMP + Dihydrofolate | cytosol | 2.1.1.45 | edu:LIU_06495 | -
5'-nucleotidase (dTMP) | dTMP + H2O => Thymidine + Phosphate | cytosol | 3.1.3.35, 3.1.3.5 | cbar:PATL70BA_2717 or bana:BARAN1_0251 or tco:Theco_1499 or gtn:GTNG_2933 or marj:MARI_26670 | -
ATP:thymidine 5'-phosphotransferase | Thymidine + ATP <=> dTMP + ADP + H+ | cytosol | 2.7.1.21 | efau:EFAU085_02368 | -
dUTP:cytidine 5'-phosphotransferase | dUTP + Cytidine <=> CMP + H+ + dUDP | cytosol | 2.7.1.48 | edu:LIU_00400 | -
Thioredoxin Reductase (Nadph) | trdox + NADPH + H+ <=> trdrd + NADP | cytosol | 1.6.4.5, 1.8.1.9 | chrz:CO230_04525 or emt:CPZ25_015905 or goc:CXX93_12790 or edu:LIU_10745 or sphe:GFH32_17950 or tum:CBW65_01530 or tnr:Thena_0898 | -
dCTP:cytidine 5'-phosphotransferase | dCTP + Cytidine <=> CMP + H+ + dCDP | cytosol | 2.7.1.48 | edu:LIU_00400 | -
dCDP nucleotidohydrolase | H2O + dCDP => Phosphate + 2 H+ + dCMP | cytosol | 3.6.1.12, 3.6.1.6 | sulf:CAP31_09545 | -
dGTP:cytidine 5'-phosphotransferase | dGTP + Cytidine <=> CMP + H+ + dGDP | cytosol | 2.7.1.48 | edu:LIU_00400 | -
Cytidine:orthophosphate alpha-D-ribosyltransferase | Cytosine + Ribose 1-phosphate => Phosphate + Cytidine | cytosol | 2.4.2.2 | ehr:EHR_04705 | -
UTP:cytidine 5'-phosphotransferase | UTP + Cytidine <=> UDP + CMP + H+ | cytosol | 2.7.1.48 | edu:LIU_00400 | -
ATP:cytidine 5'-phosphotransferase | ATP + Cytidine <=> ADP + CMP + H+ | cytosol | 2.7.1.-, 2.7.1.213, 2.7.1.48 | edu:LIU_00400 | -
GTP:cytidine 5'-phosphotransferase | GTP + Cytidine <=> GDP + CMP + H+ | cytosol | 2.7.1.-, 2.7.1.48 | edu:LIU_00400 | -
Cytidine-5'-Monophosphate Phosphohydrolase | CMP + H2O => Cytidine + Phosphate | cytosol | 3.1.3.5, 3.1.3.91 | cbar:PATL70BA_2717 or bana:BARAN1_0251 or tco:Theco_1499 or gtn:GTNG_2933 | -
2',3'-Cyclic CMP 3'-nucleotidohydrolase | 2',3'-Cyclic CMP + H2O <=> 3'-CMP + H+ | cytosol | 3.1.4.16 | cbar:PATL70BA_2717 or edu:LIU_04320 | -
3'-nucleotidase (3'-cMP) | H2O + 3'-CMP => Phosphate + Cytidine | cytosol | 3.1.3.6 | cbar:PATL70BA_2717 or edu:LIU_04320 | -
Deoxycytidine Triphosphate:Dna Deoxynucleotidyltransferase (Dna-Directed) | PPi => dCTP | cytosol | 2.7.7.7 | edu:LIU_09770 or ehr:EHR_01205 or edu:LIU_01295 or edu:LIU_11570 or cts:Ctha_0031 or aaxa:NCTC10138_00417 or edu:LIU_11595 or rrs:RoseRS_1899 or edu:LIU_05940 or edu:LIU_07185 or lbm:DS830_00905 or efm:M7W_130 or edu:LIU_09075 or kbs:EPA93_43445 | -
Deoxythymidine Triphosphate:Dna Deoxynucleotidyltransferase (Dna-Directed) | PPi => TTP | cytosol | 2.7.7.7 | edu:LIU_09770 or ehr:EHR_01205 or edu:LIU_01295 or edu:LIU_11570 or cts:Ctha_0031 or aaxa:NCTC10138_00417 or edu:LIU_11595 or rrs:RoseRS_1899 or edu:LIU_05940 or edu:LIU_07185 or lbm:DS830_00905 or efm:M7W_130 or edu:LIU_09075 or kbs:EPA93_43445 | -
UTP:RNA uridylyltransferase | PPi => UTP | cytosol | 2.7.7.48, 2.7.7.52, 2.7.7.6 | edu:LIU_02195 or ehr:EHR_04430 or coo:CCU_27490 or edu:LIU_01580 or edu:LIU_01585 or edu:LIU_11225 | -
ATP:UDP phosphotransferase | ATP + UDP <=> ADP + UTP | cytosol | 2.7.4.6 | edu:LIU_04620 | -
CTP synthase | H2O + ATP + L-Glutamine + UTP => ADP + Phosphate + L-Glutamate + CTP + 2 H+ | cytosol | 6.3.4.2 | edu:LIU_11790 or hhm:BN341_18130 | -
ATP:CDP phosphotransferase | ATP + CDP <=> ADP + CTP | cytosol | 2.7.4.6 | edu:LIU_04620 | -
Utp:Ammonia Ligase (Adp-Forming) | ATP + NH3 + UTP => ADP + Phosphate + CTP + 2 H+ | cytosol | 6.3.4.2 | edu:LIU_11790 or hhm:BN341_18130 | -
Ctp:Rna Cytidylyltransferase (Dna-Directed) | PPi => CTP | cytosol | 2.7.7.48, 2.7.7.6 | edu:LIU_02195 or ehr:EHR_04430 or coo:CCU_27490 or edu:LIU_01580 or edu:LIU_01585 or edu:LIU_11225 | -
(Z)-3-ureidoacrylate-peracid amidohydrolase | (2Z)-3-(carbamoylamino)prop-2-eneperoxoic acid + H2O <=> (2Z)-3-aminoprop-2-eneperoxoic acid + Carbamate + H+ | cytosol | 3.5.1.-, 3.5.1.110 | anr:Ana3638_16295 | -
Ureidoacrylate Amidohydrolase | (2Z)-3-(carbamoylamino)prop-2-enoate + H2O => (2Z)-3-aminoprop-2-enoate + H+ + Carbamate | cytosol | 3.5.1.110 | anr:Ana3638_16295 | -
CARBPSYN-RXN | H2CO3 + H2O + 2 ATP + L-Glutamine => 2 ADP + Phosphate + L-Glutamate + 2 H+ + Carbamoylphosphate | cytosol | 6.3.5.5 | edu:LIU_07805 or haxi:HAALTHF_04080n or nfn:NFRAN_0026 or edu:LIU_07810 | -
ASPCARBTRANS-RXN | L-Aspartate + Carbamoylphosphate => N-Carbamoyl-L-aspartate + Phosphate + H+ | cytosol | 2.1.3.2 | smag:AN936_04810 or edu:LIU_07795 | -
Dihydroorotase | H+ + N-Carbamoyl-L-aspartate <=> H2O + S-Dihydroorotate | cytosol | 3.5.2.3 | mpz:Marpi_0373 or edu:LIU_04520 or edu:LIU_07800 | -
(S)-Dihydroorotate:Nad+ Oxidoreductase | S-Dihydroorotate + NAD <=> Orotate + NADH + H+ | cytosol | 1.3.1.14, 1.3.3.2 | metz:METMT2_1214 or edu:LIU_07820 | -
OPRT | Orotidylic acid + PPi + H+ <=> PRPP + Orotate | cytosol | 2.4.2.10 | edu:LIU_07830 | -
Dihydroorotate Dehydrogenase (Ambiguous) | O2 + S-Dihydroorotate => H2O2 + Orotate | cytosol | 1.3.3.1, 1.3.98.1 | edu:LIU_08370 | -
Cytidylate Kinase | ATP + CMP + H+ <=> ADP + CDP | cytosol | 2.7.4.14, 2.7.4.25 | edu:LIU_06425 | -
Atp:2'-Deoxy-5-Hydroxymethylcytidine-5'-Diphosphate Phosphotransferase | 2'-Deoxy-5-hydroxymethylcytidine-5'-diphosphate + ATP <=> 2'-Deoxy-5-hydroxymethylcytidine-5'-triphosphate + ADP | cytosol | 2.7.4.6 | edu:LIU_04620 | -
Polyribonucleotide:Phosphate Uridylyltransferase | Phosphate => UDP | cytosol | 2.7.7.8 | rmr:Rmar_1314 or lua:D4A81_06535 | -
Polyribonucleotide:Phosphate Cytidylyltransferase | Phosphate => CDP | cytosol | 2.7.7.8 | rmr:Rmar_1314 or lua:D4A81_06535 | -
Cytidine-5'-Monophosphate Phosphoribohydrolase | H2O + CMP <=> Cytosine + alpha-D-Ribose 5-phosphate | cytosol | 3.2.2.10 | pfc:PflA506_1672 | -
Cytosine aminohydrolase | H2O + H+ + Cytosine => NH3 + Uracil | cytosol | 3.5.4.1 | sfa:Sfla_2548 | -
3-Hydroxypropionate:Nadp+ Oxidoreductase | Hydracrylic acid + NADP <=> 3-Oxopropanoate + NADPH + H+ | cytosol | 1.1.1.-, 1.1.1.298 | lss:NCTC12082_00533 | -
ODCase | H+ + Orotidylic acid => CO2 + UMP | cytosol | 4.1.1.23 | edu:LIU_07825 | -

Subsystem: Pyrimidine metabolism